Folate Biosynthesis in Brucella melitensis
Subsystem of Brucella melitensis 16M SEED model (ModelSEED/ProjectNotebooks), a genome-scale metabolic model of Brucella melitensis. It holds 18 reactions and 13 genes.

- Dihydroneopterin ⇌ Glycolaldehyde + 6-hydroxymethyl dihydropterin in the cytosol. 2-Amino-4-hydroxy-6-(D-erythro-1,2,3-trihydroxypropyl)-7,8- (EC 4.1.2.25), encoded by peg.954.
- ATP + 6-hydroxymethyl dihydropterin ⇌ AMP + 2-Amino-4-hydroxy-6-hydroxymethyl-7-8-dihydropteridinediphosphate in the cytosol. ATP:2-amino-4-hydroxy-6-hydroxymethyl-7,8-dihydropteridine (EC 2.7.6.3), encoded by peg.953.
- ABEE + 2-Amino-4-hydroxy-6-hydroxymethyl-7-8-dihydropteridinediphosphate → PPi + Dihydropteroate in the cytosol. 2-Amino-4-hydroxy-6-hydroxymethyl-7,8-dihydropteridine- (EC 2.5.1.15), encoded by peg.955.
- ABEE + 6-hydroxymethyl dihydropterin ⇌ H2O + Dihydropteroate in the cytosol. 2-Amino-4-hydroxy-6-hydroxymethyl-7,8-dihydropteridine:4- (EC 2.5.1.15), encoded by peg.955.
- ATP + L-Glutamate + Dihydropteroate → ADP + Phosphate + H+ + Dihydrofolate in the cytosol. 7,8-dihydropteroate:L-glutamate ligase (ADP-forming) (EC 6.3.2.12), encoded by peg.2020.
- NADP + Tetrahydrofolate ⇌ NADPH + H+ + Dihydrofolate in the cytosol. 5,6,7,8-Tetrahydrofolate:NADP+ oxidoreductase (EC 1.5.1.3), encoded by peg.1249 or peg.608.
- NADP + Dihydrofolate ⇌ NADPH + H+ + Folate in the cytosol. Dihydrofolate:NADP+ oxidoreductase (EC 1.5.1.3), encoded by peg.1249 or peg.608.
- H2O + dGTP → PPi + dGMP in the cytosol. 2'-Deoxyguanosine 5'-triphosphate pyrophosphohydrolase (EC 3.6.1.19), encoded by peg.919.
- H2O + Glycine + 5-10-Methylenetetrahydrofolate ⇌ L-Serine + Tetrahydrofolate in the cytosol. 5,10-Methylenetetrahydrofolate:glycine hydroxymethyltransferase (EC 2.1.2.1), encoded by peg.1190 and peg.1191.
- ATP + L-Glutamate + Tetrahydrofolate → ADP + Phosphate + H+ + THF-L-glutamate in the cytosol. Tetrahydrofolate:L-glutamate gamma-ligase (ADP-forming) (EC 6.3.2.17), encoded by peg.2020.
- H2O + XTP → PPi + XMP in the cytosol. XTP pyrophosphohydrolase (EC 3.6.1.19), encoded by peg.919.
- NADP + 5-10-Methylenetetrahydrofolate ⇌ NADPH + 5-10-Methenyltetrahydrofolate in the cytosol. 5,10-methylenetetrahydrofolate:NADP+ oxidoreductase (EC 1.5.1.5), encoded by peg.2570.
- L-Glutamine + Chorismate ⇌ L-Glutamate + ADC in the cytosol. chorismate:L-glutamine aminotransferase (EC 2.6.1.85), encoded by peg.2072 or peg.448.
- ADC → Pyruvate + H+ + ABEE in the cytosol. 4-amino-4-deoxychorismate pyruvate-lyase (EC 4.1.3.38), encoded by peg.2073.
- H2O + dITP → PPi + dIMP in the cytosol. 2'-Deoxyinosine-5'-triphosphate pyrophosphohydrolase (EC 3.6.1.19), encoded by peg.919.
- H2O + UTP → PPi + UMP in the cytosol. Uridine triphosphate pyrophosphohydrolase (EC 3.6.1.8), encoded by peg.919.
- H2O + GTP → PPi + GMP in the cytosol. Guanosine 5'-triphosphate pyrophosphohydrolase (EC 3.6.1.8), encoded by peg.919.
- H2O + ITP → PPi + IMP in the cytosol. Inosine 5'-triphosphate pyrophosphohydrolase (EC 3.6.1.8), encoded by peg.919.

Genes: peg.955, peg.2073, peg.954, peg.919, peg.1190, peg.1191, peg.2570, peg.2020, peg.953, peg.2072, peg.448, peg.1249, peg.608